A KEGG organism pathway
Organism: Cronobacter sakazakii ES15 (Prokaryotes > Bacteria > Enterobacteria > Cronobacter) (part 9 of 9)
Derived from the reference map by orthology, which does not show that the pathway is active here.

Further reactions:
* Deoxycytidine <=> dCMP. dCMP + H2O <=> Deoxycytidine + Orthophosphate (R01664, EC 3.1.3.5, 3.1.3.89, 3.1.3.-). Catalysed by 5'-nucleotidase: ES15_2745; 5'/3'-nucleotidase: surE; 5'-deoxynucleotidase: yfbR; pyrimidine 5'-nucleotidase: ES15_3353; 5'-nucleotidase / UDP-sugar diphosphatase: ushA.
* Pyridoxal <=> Pyridoxine. Pyridoxine + NADP+ <=> Pyridoxal + NADPH + H+ (R01708, EC 1.1.1.65). Catalysed by pyridoxine 4-dehydrogenase: ES15_0119.
* Pyridoxal <=> Pyridoxamine. Pyridoxamine + H2O + Oxygen <=> Pyridoxal + Ammonia + Hydrogen peroxide (R01710, EC 1.4.3.5). Catalysed by pyridoxamine 5'-phosphate oxidase: pdxH.
* Pyridoxal <=> Pyridoxine. Pyridoxine + Oxygen <=> Pyridoxal + Hydrogen peroxide (R01711, EC 1.4.3.5). Catalysed by pyridoxamine 5'-phosphate oxidase: pdxH.
* (R)-S-Lactoylglutathione <=> (R)-Lactate. (R)-S-Lactoylglutathione + H2O <=> Glutathione + (R)-Lactate (R01736, EC 3.1.2.6). Catalysed by hydroxyacylglutathione hydrolase: ES15_2512, gloB (ES15_3122).
* 2-Keto-D-gluconic acid <=> D-Gluconic acid. D-Gluconic acid + NADP+ <=> 2-Keto-D-gluconic acid + NADPH + H+ (R01739, EC 1.1.1.215). Catalysed by glyoxylate/hydroxypyruvate/2-ketogluconate reductase: ES15_0144.
* O-Acetyl-L-homoserine <=> L-Homoserine. Acetyl-CoA + L-Homoserine <=> CoA + O-Acetyl-L-homoserine (R01776, EC 2.3.1.31). Catalysed by homoserine O-succinyltransferase/O-acetyltransferase: metA.
* Quinate <=> 3-Dehydroquinate. Quinate + PQQ <=> PQQH2 + 3-Dehydroquinate (R01873, EC 1.1.5.8). Catalysed by quinate dehydrogenase (quinone): quiA.
* O-Acetyl-L-homoserine <=> L-Homocysteine. O-Acetyl-L-homoserine + Thiosulfate + Thioredoxin + H+ <=> L-Homocysteine + Sulfite + Thioredoxin disulfide + Acetate (R02026). Catalysed by cystathionine gamma-synthase: metB.
* Mannitol <=> D-Mannitol 1-phosphate. D-Mannitol 1-phosphate + H2O <=> Mannitol + Orthophosphate (R02167, EC 3.1.3.22). Catalysed by mannitol-1-/sugar-/sorbitol-6-phosphatase: ES15_1181; mannitol-1-/sugar-/sorbitol-6-/2-deoxyglucose-6-phosphatase: ES15_2289.
* D-Mannitol 1-phosphate <=> D-Fructose 6-phosphate. D-Mannitol 1-phosphate + NAD+ <=> D-Fructose 6-phosphate + NADH + H+ (R00758, EC 1.1.1.17). Catalysed by mannitol-1-phosphate 5-dehydrogenase: mtlD (ES15_3791).
* (S)-Lactaldehyde <=> (S)-Lactate. (S)-Lactaldehyde + NAD+ + H2O <=> (S)-Lactate + NADH + H+ (R01446, EC 1.2.1.22). Catalysed by lactaldehyde dehydrogenase / glycolaldehyde dehydrogenase: aldA.
* (S)-Lactaldehyde <=> Methylglyoxal. (S)-Lactaldehyde + NAD+ <=> Methylglyoxal + NADH + H+ (R10715, EC 1.1.1.6). Catalysed by glycerol dehydrogenase: ES15_3402.
* Arachidonate <=> Phosphatidylcholine. Phosphatidylcholine + H2O <=> 1-Acyl-sn-glycero-3-phosphocholine + Arachidonate (R01317, EC 3.1.1.4). Catalysed by phospholipase A1/A2: pldA.
* Nicotinamide-beta-riboside <=> Nicotinamide. Nicotinamide-beta-riboside + Orthophosphate <=> Nicotinamide + alpha-D-Ribose 1-phosphate (R02294, EC 2.4.2.1). Catalysed by purine-nucleoside phosphorylase: ES15_3343.
* Nicotinamide-beta-riboside <=> Nicotinamide D-ribonucleotide. Nicotinamide D-ribonucleotide + H2O <=> Nicotinamide-beta-riboside + Orthophosphate (R02323, EC 3.1.3.5). Catalysed by 5'-nucleotidase: ES15_2745; 5'/3'-nucleotidase: surE; 5'-nucleotidase / UDP-sugar diphosphatase: ushA.
* Nicotinamide D-ribonucleotide <=> NAD+. NAD+ + H2O <=> AMP + Nicotinamide D-ribonucleotide (R00103, EC 3.6.1.22, 3.6.1.9). Catalysed by NAD+ diphosphatase: nudC; nucleoside triphosphate diphosphatase: mazG.
* Nicotinamide D-ribonucleotide <=> NAD+. ATP + Nicotinamide D-ribonucleotide <=> Diphosphate + NAD+ (R00137, EC 2.7.7.1, 2.7.7.18). Catalysed by nicotinate-nucleotide adenylyltransferase: nadD; HTH-type transcriptional regulator, transcriptional repressor of NAD biosynthesis genes: ES15_3338.
* Nicotinamide D-ribonucleotide <=> Nicotinamide. Nicotinamide D-ribonucleotide + Diphosphate <=> Nicotinamide + 5-Phospho-alpha-D-ribose 1-diphosphate (R01271, EC 2.4.2.12). Catalysed by nicotinamide phosphoribosyltransferase: ES15_0310.
* Nicotinamide D-ribonucleotide <=> Nicotinate D-ribonucleotide. Nicotinamide D-ribonucleotide + H2O <=> Nicotinate D-ribonucleotide + Ammonia (R02322, EC 3.5.1.42). Catalysed by nicotinamide-nucleotide amidase: ES15_0824.
* Nicotinamide-beta-riboside <=> Nicotinamide D-ribonucleotide. ATP + Nicotinamide-beta-riboside <=> ADP + Nicotinamide D-ribonucleotide (R02324, EC 2.7.1.22). Catalysed by HTH-type transcriptional regulator, transcriptional repressor of NAD biosynthesis genes: ES15_3338.
* L-Rhamnose <=> L-Rhamnulose (R02437, EC 5.3.1.14). Catalysed by L-rhamnose isomerase: rhaA (ES15_3762).
* L-Rhamnulose <=> L-Rhamnulose 1-phosphate. ATP + L-Rhamnulose <=> ADP + L-Rhamnulose 1-phosphate (R03014, EC 2.7.1.5). Catalysed by rhamnulokinase: rhaB.
* L-Rhamnulose 1-phosphate <=> Glycerone phosphate. L-Rhamnulose 1-phosphate <=> Glycerone phosphate + (S)-Lactaldehyde (R02263, EC 4.1.2.19). Catalysed by rhamnulose-1-phosphate aldolase: rhaD.
* Deoxycytidine <=> Deoxyuridine. Deoxycytidine + H2O <=> Deoxyuridine + Ammonia (R02485, EC 3.5.4.5). Catalysed by cytidine deaminase: cdd.
* Deoxyuridine <=> dUMP. ATP + Deoxyuridine <=> ADP + dUMP (R02099, EC 2.7.1.21). Catalysed by thymidine kinase: tdk.
* Deoxyuridine <=> dUMP. dUMP + H2O <=> Deoxyuridine + Orthophosphate (R02102, EC 3.1.3.5, 3.1.3.89, 3.1.3.-). Catalysed by 5'-nucleotidase: ES15_2745; 5'/3'-nucleotidase: surE; 5'-deoxynucleotidase: yfbR; pyrimidine 5'-nucleotidase: ES15_3353; 5'-nucleotidase / UDP-sugar diphosphatase: ushA.
* Deoxyuridine <=> Uracil. Deoxyuridine + Orthophosphate <=> Uracil + 2-Deoxy-D-ribose 1-phosphate (R02484, EC 2.4.2.3, 2.4.2.4, 2.4.2.1). Catalysed by uridine phosphorylase: udp; thymidine phosphorylase: ES15_3345; purine-nucleoside phosphorylase: ES15_3343.
* (R)-Lactaldehyde <=> Methylglyoxal. (R)-Lactaldehyde + NAD+ <=> Methylglyoxal + NADH + H+ (R02527, EC 1.1.1.79). Catalysed by glyoxylate/hydroxypyruvate reductase: ghrA.
* (R)-S-Lactoylglutathione <=> Methylglyoxal. (R)-S-Lactoylglutathione <=> Glutathione + Methylglyoxal (R02530, EC 4.4.1.5). Catalysed by lactoylglutathione lyase: gloA (ES15_2164).
* Mannitol <=> D-Mannitol 1-phosphate. Protein N(pi)-phospho-L-histidine + Mannitol <=> Protein histidine + D-Mannitol 1-phosphate (R02704, EC 2.7.1.197). Catalysed by mannitol PTS system EIICBA or EIICB component: mtlA (ES15_3790).
* beta-D-Fructose 6-phosphate <=> alpha-D-Glucose 6-phosphate. alpha-D-Glucose 6-phosphate <=> beta-D-Fructose 6-phosphate (R02740, EC 5.3.1.9). Catalysed by glucose-6-phosphate isomerase: pgi.
* 2-Deoxy-D-ribose 1-phosphate <=> 2-Deoxy-D-ribose 5-phosphate (R02749, EC 5.4.2.7). Catalysed by phosphopentomutase: ES15_3344.
* 2-Deoxy-D-ribose 5-phosphate <=> D-Glyceraldehyde 3-phosphate. 2-Deoxy-D-ribose 5-phosphate <=> D-Glyceraldehyde 3-phosphate + Acetaldehyde (R01066, EC 4.1.2.4). Catalysed by deoxyribose-phosphate aldolase: ES15_3346.
* 2-Deoxy-D-ribose 5-phosphate <=> Deoxyribose. 2-Deoxy-D-ribose 5-phosphate + ADP <=> Deoxyribose + ATP (R02750, EC 2.7.1.15). Catalysed by ribokinase: rbsK.
* 3-Oxoacyl-[acyl-carrier protein] <=> (3R)-3-Hydroxyacyl-[acyl-carrier protein]. (3R)-3-Hydroxyacyl-[acyl-carrier protein] + NADP+ <=> 3-Oxoacyl-[acyl-carrier protein] + NADPH + H+ (R02767, EC 1.1.1.100). Catalysed by 3-oxoacyl-[acyl-carrier protein] reductase: fabG.
* (3R)-3-Hydroxyacyl-[acyl-carrier protein] <=> trans-2,3-Dehydroacyl-[acyl-carrier protein]. (3R)-3-Hydroxyacyl-[acyl-carrier protein] <=> trans-2,3-Dehydroacyl-[acyl-carrier protein] + H2O (R10208, EC 4.2.1.59). Catalysed by 3-hydroxyacyl-[acyl-carrier protein] dehydratase / trans-2-decenoyl-[acyl-carrier protein] isomerase: fabA; 3-hydroxyacyl-[acyl-carrier-protein] dehydratase: fabZ.
* UDP-N-acetylmuramoyl-L-alanine <=> UDP-N-acetylmuramoyl-L-alanyl-D-glutamate. ATP + UDP-N-acetylmuramoyl-L-alanine + D-Glutamate <=> ADP + Orthophosphate + UDP-N-acetylmuramoyl-L-alanyl-D-glutamate (R02783, EC 6.3.2.9). Catalysed by UDP-N-acetylmuramoylalanine--D-glutamate ligase: ES15_3234.
* UDP-N-acetylmuramoyl-L-alanyl-gamma-D-glutamyl-L-lysine <=> UDPMurNAc(oyl-L-Ala-D-gamma-Glu-L-Lys-D-Ala-D-Ala). ATP + UDP-N-acetylmuramoyl-L-alanyl-gamma-D-glutamyl-L-lysine + D-Alanyl-D-alanine <=> ADP + Orthophosphate + UDPMurNAc(oyl-L-Ala-D-gamma-Glu-L-Lys-D-Ala-D-Ala) (R04573, EC 6.3.2.10). Catalysed by UDP-N-acetylmuramoyl-tripeptide--D-alanyl-D-alanine ligase: ES15_3236.
* UDPMurNAc(oyl-L-Ala-D-gamma-Glu-L-Lys-D-Ala-D-Ala) <=> MurAc(oyl-L-Ala-D-gamma-Glu-L-Lys-D-Ala-D-Ala)-diphospho-undecaprenol. UDPMurNAc(oyl-L-Ala-D-gamma-Glu-L-Lys-D-Ala-D-Ala) + di-trans,poly-cis-Undecaprenyl phosphate <=> UMP + MurAc(oyl-L-Ala-D-gamma-Glu-L-Lys-D-Ala-D-Ala)-diphospho-undecaprenol (R05629, EC 2.7.8.13). Catalysed by phospho-N-acetylmuramoyl-pentapeptide-transferase: ES15_3235.
* MurAc(oyl-L-Ala-D-gamma-Glu-L-Lys-D-Ala-D-Ala)-diphospho-undecaprenol <=> Undecaprenyl-diphospho-N-acetylmuramoyl-(N-acetylglucosamine)-L-alanyl-gamma-D-glutamyl-L-lysyl-D-alanyl-D-alanine. MurAc(oyl-L-Ala-D-gamma-Glu-L-Lys-D-Ala-D-Ala)-diphospho-undecaprenol + UDP-N-acetyl-alpha-D-glucosamine <=> Undecaprenyl-diphospho-N-acetylmuramoyl-(N-acetylglucosamine)-L-alanyl-gamma-D-glutamyl-L-lysyl-D-alanyl-D-alanine + UDP (R05662, EC 2.4.1.227). Catalysed by UDP-N-acetylglucosamine--N-acetylmuramyl-(pentapeptide) pyrophosphoryl-undecaprenol N-acetylglucosamine transferase: ES15_3232.
* XTP <=> Xanthosine 5'-phosphate. XTP + H2O <=> Xanthosine 5'-phosphate + Diphosphate (R02720, EC 3.6.1.66). Catalysed by XTP/dITP diphosphohydrolase: rdgB.
* Pantetheine <=> Pantetheine 4'-phosphate. ATP + Pantetheine <=> ADP + Pantetheine 4'-phosphate (R02971, EC 2.7.1.33). Catalysed by type I pantothenate kinase: coaA.
* 3-Mercaptolactate <=> Mercaptopyruvate. 3-Mercaptolactate + NAD+ <=> Mercaptopyruvate + NADH + H+ (R03104, EC 1.1.1.27). Catalysed by L-lactate dehydrogenase: ldh.
* UDP-N-acetylmuramoyl-L-alanine <=> UDP-N-acetylmuramate. ATP + UDP-N-acetylmuramate + L-Alanine <=> ADP + Orthophosphate + UDP-N-acetylmuramoyl-L-alanine (R03193, EC 6.3.2.8). Catalysed by UDP-N-acetylmuramate--alanine ligase: ES15_3231.
* O-Acetyl-L-homoserine <=> L-Cystathionine. O-Acetyl-L-homoserine + L-Cysteine <=> L-Cystathionine + Acetate (R03217, EC 2.5.1.48). Catalysed by cystathionine gamma-synthase: metB.
* 2-Carboxy-2,5-dihydro-5-oxofuran-2-acetate <=> 2-Oxo-2,3-dihydrofuran-5-acetate. 2-Carboxy-2,5-dihydro-5-oxofuran-2-acetate <=> 2-Oxo-2,3-dihydrofuran-5-acetate + CO2 (R03470, EC 4.1.1.44). Catalysed by 4-carboxymuconolactone decarboxylase: pcaC (ES15_0985).
* 2',3'-Cyclic AMP <=> 3'-AMP. 2',3'-Cyclic AMP + H2O <=> 3'-AMP (R03537, EC 3.1.4.16). Catalysed by 2',3'-cyclic-nucleotide 2'-phosphodiesterase / 3'-nucleotidase: cpdB (ES15_0520).
* 3'-AMP <=> Adenosine. 3'-AMP + H2O <=> Adenosine + Orthophosphate (R01562, EC 3.1.3.6). Catalysed by 2',3'-cyclic-nucleotide 2'-phosphodiesterase / 3'-nucleotidase: cpdB; 5'/3'-nucleotidase: surE.
* 2',3'-Cyclic UMP <=> 3'-UMP. 2',3'-Cyclic UMP + H2O <=> 3'-UMP (R03538, EC 3.1.4.16). Catalysed by 2',3'-cyclic-nucleotide 2'-phosphodiesterase / 3'-nucleotidase: cpdB.
* 3'-UMP <=> Uridine. 3'-UMP + H2O <=> Uridine + Orthophosphate (R01877, EC 3.1.3.6). Catalysed by 2',3'-cyclic-nucleotide 2'-phosphodiesterase / 3'-nucleotidase: cpdB; 5'/3'-nucleotidase: surE.
* Carbamate <=> Carbamoyl phosphate. ATP + Carbamate <=> ADP + Carbamoyl phosphate (R01395, EC 2.7.2.2, 6.3.5.5). Catalysed by carbamate kinase: ES15_3435; carbamoyl-phosphate synthase large subunit: ES15_3278; carbamoyl-phosphate synthase small subunit: ES15_3279.
* L-Selenocysteine <=> L-Alanine + Hydrogen selenide. L-Selenocysteine + Reduced acceptor <=> Hydrogen selenide + L-Alanine + Acceptor (R03599, EC 4.4.1.16). Catalysed by cysteine desulfurase / selenocysteine lyase: sufS (ES15_2246).
* Hydrogen selenide <=> Selenophosphoric acid. ATP + Hydrogen selenide + H2O <=> AMP + Selenophosphoric acid + Orthophosphate (R03595, EC 2.7.9.3). Catalysed by selenide, water dikinase: selD (ES15_2312).
* Selenophosphoric acid <=> L-Selenocysteinyl-tRNA(Sec). L-Seryl-tRNA(Sec) + Selenophosphoric acid <=> L-Selenocysteinyl-tRNA(Sec) + Orthophosphate (R08219, EC 2.9.1.1). Catalysed by L-seryl-tRNA(Ser) seleniumtransferase: selA1 (ES15_0549), selA2 (ES15_3788).
* Linoleate <=> Phosphatidylcholine. Phosphatidylcholine + H2O <=> 1-Acyl-sn-glycero-3-phosphocholine + Linoleate (R07064, EC 3.1.1.4). Catalysed by phospholipase A1/A2: pldA.
* Glutaminyl-tRNA <=> L-Glutamine. ATP + L-Glutamine + tRNA(Gln) <=> AMP + Diphosphate + Glutaminyl-tRNA (R03652, EC 6.1.1.18). Catalysed by glutaminyl-tRNA synthetase: glnS (ES15_2739).
* Phylloquinone <=> Phylloquinol. Phylloquinone + NADH + H+ <=> Phylloquinol + NAD+ (R03816, EC 1.6.5.2). Catalysed by NAD(P)H dehydrogenase (quinone): ES15_1716; NAD(P)H dehydrogenase (quinone): ES15_2469; NAD(P)H dehydrogenase (quinone): ES15_0518.
* 2',3'-Cyclic CMP <=> 3'-CMP. 2',3'-Cyclic CMP + H2O <=> 3'-CMP (R03929, EC 3.1.4.16). Catalysed by 2',3'-cyclic-nucleotide 2'-phosphodiesterase / 3'-nucleotidase: cpdB.
* 3'-CMP <=> Cytidine. 3'-CMP + H2O <=> Cytidine + Orthophosphate (R02370, EC 3.1.3.6). Catalysed by 2',3'-cyclic-nucleotide 2'-phosphodiesterase / 3'-nucleotidase: cpdB; 5'/3'-nucleotidase: surE.
* 3-Hydroxyisovaleryl-CoA <=> 3-Methylcrotonyl-CoA. 3-Hydroxyisovaleryl-CoA <=> 3-Methylcrotonyl-CoA + H2O (R04137, EC 4.2.1.17). Catalysed by 3-hydroxyacyl-CoA dehydrogenase / enoyl-CoA hydratase / 3-hydroxybutyryl-CoA epimerase: fadJ; 3-hydroxyacyl-CoA dehydrogenase / enoyl-CoA hydratase / 3-hydroxybutyryl-CoA epimerase / enoyl-CoA isomerase: fadB.
* Globoside <=> alpha-D-Galactosyl-(1->4)-beta-D-galactosyl-(1->4)-beta-D-glucosyl-(1<->1)-ceramide. alpha-D-Galactosyl-(1->4)-beta-D-galactosyl-(1->4)-beta-D-glucosyl-(1<->1)-ceramide + N-Acetyl-D-galactosamine <=> Globoside + H2O (R04184, EC 3.2.1.52). Catalysed by hexosaminidase: ES15_2737.
* alpha-D-Galactosyl-(1->4)-beta-D-galactosyl-(1->4)-beta-D-glucosyl-(1<->1)-ceramide <=> Lactosylceramide. alpha-D-Galactosyl-(1->4)-beta-D-galactosyl-(1->4)-beta-D-glucosyl-(1<->1)-ceramide + H2O <=> D-Galactose + Lactosylceramide (R03618, EC 3.2.1.22). Catalysed by alpha-galactosidase: rafA.
* (2S,3S)-3-Hydroxy-2-methylbutanoyl-CoA <=> 2-Methylacetoacetyl-CoA. (2S,3S)-3-Hydroxy-2-methylbutanoyl-CoA + NAD+ <=> 2-Methylacetoacetyl-CoA + NADH + H+ (R04203, EC 1.1.1.35). Catalysed by 3-hydroxyacyl-CoA dehydrogenase / enoyl-CoA hydratase / 3-hydroxybutyryl-CoA epimerase: fadJ; 3-hydroxyacyl-CoA dehydrogenase / enoyl-CoA hydratase / 3-hydroxybutyryl-CoA epimerase / enoyl-CoA isomerase: fadB.
* (2S,3S)-3-Hydroxy-2-methylbutanoyl-CoA <=> 2-Methylbut-2-enoyl-CoA. (2S,3S)-3-Hydroxy-2-methylbutanoyl-CoA <=> 2-Methylbut-2-enoyl-CoA + H2O (R04204, EC 4.2.1.17). Catalysed by 3-hydroxyacyl-CoA dehydrogenase / enoyl-CoA hydratase / 3-hydroxybutyryl-CoA epimerase: fadJ; 3-hydroxyacyl-CoA dehydrogenase / enoyl-CoA hydratase / 3-hydroxybutyryl-CoA epimerase / enoyl-CoA isomerase: fadB.
* N-Acetyl-D-galactosaminyl-(N-acetylneuraminyl)-D-galactosyl-D-glucosylceramide <=> GM3. N-Acetyl-D-galactosaminyl-(N-acetylneuraminyl)-D-galactosyl-D-glucosylceramide + H2O <=> GM3 + N-Acetyl-D-galactosamine (R04586, EC 3.2.1.52). Catalysed by hexosaminidase: ES15_2737.
* Se-Methyl-L-selenocysteine <=> Methaneselenol. Se-Methyl-L-selenocysteine + H2O <=> Pyruvate + Ammonia + Methaneselenol (R09366, EC 4.4.1.1). Catalysed by cystathionine gamma-lyase: ES15_2856.
* L-Selenocysteine <=> L-Selenocystathionine. O-Phosphorylhomoserine + L-Selenocysteine <=> L-Selenocystathionine + Orthophosphate (R04944, EC 2.5.1.48). Catalysed by cystathionine gamma-synthase: metB.
* L-Selenocystathionine <=> Selenohomocysteine. L-Selenocystathionine + H2O <=> Selenohomocysteine + Ammonia + Pyruvate (R04941, EC 4.4.1.13). Catalysed by cysteine-S-conjugate beta-lyase: metC; cysteine-S-conjugate beta-lyase: ES15_1579, malY.
* Selenohomocysteine <=> L-Selenomethionine. Selenohomocysteine + 5-Methyltetrahydropteroyltri-L-glutamate <=> L-Selenomethionine + Tetrahydropteroyltri-L-glutamate (R09365, EC 2.1.1.13, 2.1.1.14). Catalysed by 5-methyltetrahydrofolate--homocysteine methyltransferase: metH; 5-methyltetrahydropteroyltriglutamate--homocysteine methyltransferase: metE2.
* L-Selenomethionine <=> Methaneselenol. L-Selenomethionine + H2O <=> Methaneselenol + Ammonia + 2-Oxobutanoate (R04770, EC 4.4.1.1). Catalysed by cystathionine gamma-lyase: ES15_2856.
* L-Selenomethionine <=> Selenomethionyl-tRNA(Met). ATP + L-Selenomethionine + tRNA(Met) <=> AMP + Diphosphate + Selenomethionyl-tRNA(Met) (R04773, EC 6.1.1.10). Catalysed by methionyl-tRNA synthetase: metG (ES15_1356).
* L-Selenocysteine <=> L-Selenocystathionine. O-Succinyl-L-homoserine + L-Selenocysteine <=> L-Selenocystathionine + Succinate (R04946, EC 2.5.1.48). Catalysed by cystathionine gamma-synthase: metB.
* GA2 <=> Lactosylceramide. GA2 + H2O <=> Lactosylceramide + N-Acetyl-D-galactosamine (R03492, EC 3.2.1.52). Catalysed by hexosaminidase: ES15_2737.
* 2',3'-Cyclic GMP <=> Guanosine 3'-phosphate. 2',3'-Cyclic GMP + H2O <=> Guanosine 3'-phosphate (R05135, EC 3.1.4.16). Catalysed by 2',3'-cyclic-nucleotide 2'-phosphodiesterase / 3'-nucleotidase: cpdB.
* Guanosine 3'-phosphate <=> Guanosine. Guanosine 3'-phosphate + H2O <=> Guanosine + Orthophosphate (R02148, EC 3.1.3.6). Catalysed by 2',3'-cyclic-nucleotide 2'-phosphodiesterase / 3'-nucleotidase: cpdB; 5'/3'-nucleotidase: surE.
* trans-3-Chloroallyl aldehyde <=> trans-3-Chloro-2-propene-1-ol. trans-3-Chloro-2-propene-1-ol + NAD+ <=> trans-3-Chloroallyl aldehyde + NADH + H+ (R05233, EC 1.1.1.1). Catalysed by S-(hydroxymethyl)glutathione dehydrogenase / alcohol dehydrogenase: frmA; acetaldehyde dehydrogenase / alcohol dehydrogenase: adhE; alcohol dehydrogenase, propanol-preferring: adhP; alcohol dehydrogenase: yiaY.
* cis-3-Chloroallyl aldehyde <=> cis-3-Chloro-2-propene-1-ol. cis-3-Chloro-2-propene-1-ol + NAD+ <=> cis-3-Chloroallyl aldehyde + NADH + H+ (R05234, EC 1.1.1.1). Catalysed by S-(hydroxymethyl)glutathione dehydrogenase / alcohol dehydrogenase: frmA; acetaldehyde dehydrogenase / alcohol dehydrogenase: adhE; alcohol dehydrogenase, propanol-preferring: adhP; alcohol dehydrogenase: yiaY.
* cis-2-Chloro-4-carboxymethylenebut-2-en-1,4-olide <=> 2-Chloromaleylacetate. cis-2-Chloro-4-carboxymethylenebut-2-en-1,4-olide + H2O <=> 2-Chloromaleylacetate (R05511, EC 3.1.1.45). Catalysed by carboxymethylenebutenolidase: ES15_3661.
* Reduced riboflavin <=> Riboflavin. Reduced riboflavin + NADP+ <=> Riboflavin + NADPH + H+ (R05707, EC 1.5.1.41). Catalysed by NAD(P)H-flavin reductase: fre.
* L-Allothreonine <=> Glycine. L-Allothreonine <=> Glycine + Acetaldehyde (R06171, EC 4.1.2.48). Catalysed by threonine aldolase: itaA.
* 1-(1-Alkenyl)-sn-glycero-3-phosphoethanolamine <=> O-1-Alk-1-enyl-2-acyl-sn-glycero-3-phosphoethanolamine. O-1-Alk-1-enyl-2-acyl-sn-glycero-3-phosphoethanolamine + H2O <=> 1-(1-Alkenyl)-sn-glycero-3-phosphoethanolamine + Carboxylate (R07379, EC 3.1.1.4). Catalysed by phospholipase A1/A2: pldA.
* (R)-Lipoate <=> Lipoyl-AMP. ATP + (R)-Lipoate <=> Diphosphate + Lipoyl-AMP (R07770, EC 6.3.1.20). Catalysed by lipoate---protein ligase: ES15_3342.
* 4-Fluoromuconolactone <=> 2-Maleylacetate. 4-Fluoromuconolactone + H2O <=> 2-Maleylacetate + Hydrofluoric acid (R08121, EC 3.1.1.45). Catalysed by carboxymethylenebutenolidase: ES15_3661.
* Reduced riboflavin <=> Riboflavin. Reduced riboflavin + NAD+ <=> Riboflavin + NADH + H+ (R09750, EC 1.5.1.41). Catalysed by NAD(P)H-flavin reductase: fre.
* 1D-chiro-Inositol <=> 1-Keto-D-chiro-inositol. 1D-chiro-Inositol + NAD+ <=> 1-Keto-D-chiro-inositol + NADH + H+ (R09951, EC 1.1.1.369). Catalysed by myo-inositol 2-dehydrogenase / D-chiro-inositol 1-dehydrogenase: iolG.
* 1-Keto-D-chiro-inositol <=> 2,4,6/3,5-Pentahydroxycyclohexanone (R09952, EC 5.3.99.11). Catalysed by 2-keto-myo-inositol isomerase: iolI (ES15_3063).
* Linamarin <=> Acetone cyanohydrin. Linamarin + H2O <=> Acetone cyanohydrin + beta-D-Glucose (R10040, EC 3.2.1.21). Catalysed by beta-glucosidase: bglX1.
* Biotin sulfoxide <=> Biotin. Biotin sulfoxide + NADPH + H+ <=> Biotin + NADP+ + H2O (R10127, EC 1.-.-.-). Catalysed by biotin/methionine sulfoxide reductase: bisC (ES15_0151).
* Propane-1,2-diol <=> Hydroxyacetone. Propane-1,2-diol + NAD+ <=> Hydroxyacetone + NADH + H+ (R10717, EC 1.1.1.6). Catalysed by glycerol dehydrogenase: ES15_3402.
* L-Allothreonine <=> L-2-Amino-3-oxobutanoic acid. L-Allothreonine + NADP+ <=> L-2-Amino-3-oxobutanoic acid + NADPH + H+ (R10851, EC 1.1.1.381). Catalysed by 3-hydroxy acid dehydrogenase / malonic semialdehyde reductase: ES15_1940.
* (S)-2-Aminobutanoate <=> 2-Oxobutanoate. (S)-2-Aminobutanoate + 2-Oxoglutarate <=> 2-Oxobutanoate + L-Glutamate (R10991, EC 2.6.1.42). Catalysed by branched-chain amino acid aminotransferase: ilvE.
* (S)-2-Aminobutanoate <=> gamma-L-Glutamyl-L-2-aminobutyrate. ATP + L-Glutamate + (S)-2-Aminobutanoate <=> ADP + Orthophosphate + gamma-L-Glutamyl-L-2-aminobutyrate (R10993, EC 6.3.2.2). Catalysed by glutamate---cysteine ligase: gshA.
* gamma-L-Glutamyl-L-2-aminobutyrate <=> Ophthalmate. ATP + gamma-L-Glutamyl-L-2-aminobutyrate + Glycine <=> ADP + Orthophosphate + Ophthalmate (R10994, EC 6.3.2.3). Catalysed by glutathione synthase: gshB.
* (R)-Lipoate <=> Enzyme N6-(lipoyl)lysine. ATP + (R)-Lipoate + [Lipoyl-carrier protein]-L-lysine <=> Protein N6-(lipoyl)lysine + AMP + Diphosphate (R11143, EC 6.3.1.20). Catalysed by lipoate---protein ligase: ES15_3342.
* H. pylori KDO2-lipid IVA <=> Stearoyl-KDO2-lipid IVA. Octadecanoyl-[acyl-carrier protein] + H. pylori KDO2-lipid IVA <=> Stearoyl-KDO2-lipid IVA + Acyl-carrier protein (R12193, EC 2.3.1.-). Catalysed by Kdo2-lipid IVA lauroyltransferase/acyltransferase: htrB.
* Acyl-[acyl-carrier protein] <=> Acyl phosphate. Acyl-[acyl-carrier protein] + Orthophosphate <=> Acyl phosphate + Acyl-carrier protein (R12240, EC 2.3.1.274). Catalysed by phosphate acyltransferase: plsX (ES15_2396).
* (R)-Lipoate <=> Lipoylprotein. ATP + (R)-Lipoate + Glycine cleavage system H <=> Lipoylprotein + AMP + Diphosphate (R12433, EC 6.3.1.20). Catalysed by lipoate---protein ligase: ES15_3342.
* Dihydrolipoate <=> Dihydrolipoyl-AMP. ATP + Dihydrolipoate <=> Dihydrolipoyl-AMP + Diphosphate (R12434). Catalysed by lipoate---protein ligase: ES15_3342.
* Daidzin <=> Daidzein. Daidzin + H2O <=> Daidzein + beta-D-Glucose (R13051, EC 3.2.1.21). Catalysed by beta-glucosidase: bglX1.
* Acyl-[acyl-carrier protein] + Malonyl-[acyl-carrier protein] <=> 3-Oxoacyl-[acyl-carrier protein] + CO2 + Acyl-carrier protein (R02768, EC 2.3.1.179, 2.3.1.41). Catalysed by 3-oxoacyl-[acyl-carrier-protein] synthase I: fabB; 3-oxoacyl-[acyl-carrier-protein] synthase II: fabF.

Other genes on the map:
* ybgT (ES15_2695): cyd operon protein YbgT [K00424; EC 7.1.1.7]
* atpB (ES15_3913): F0F1 ATP synthase subunit A [K02108]
* atpF (ES15_3911): F0F1 ATP synthase subunit B [K02109]
* atpE (ES15_3912): F0F1 ATP synthase subunit C [K02110]
* atpA (ES15_3909): F0F1 ATP synthase subunit alpha [K02111; EC 7.1.2.2, 7.2.2.1]
* atpD (ES15_3907): F0F1 ATP synthase subunit beta [K02112; EC 7.1.2.2, 7.2.2.1]
* atpH (ES15_3910): F0F1 ATP synthase subunit delta [K02113]
* atpC (ES15_3906): F0F1 ATP synthase subunit epsilon [K02114]
* atpG (ES15_3908): F0F1 ATP synthase subunit gamma [K02115]
* cyoC (ES15_2955): cytochrome o ubiquinol oxidase subunit III [K02299]
* cyoD (ES15_2956): cytochrome o ubiquinol oxidase subunit IV [K02300]
* nagB (ES15_2742): glucosamine-6-phosphate deaminase [K02564; EC 3.5.99.6]
* waaC (ES15_0081): ADP-heptose:LPS heptosyl transferase I [K02841; EC 2.4.99.23]
* waaF (ES15_0082): putative ADP-heptose:LPS heptosyltransferase II [K02843; EC 2.4.99.24]
* waaG (ES15_0079): putative family 1 glycosyl transferase 2 [K02844; EC 2.4.1.-]
* waaQ (ES15_0080): putative lipopolysaccharide heptosyltransferase III [K02849; EC 2.4.99.25]
* ftsI (ES15_3238): peptidoglycan synthase FtsI [K03587; EC 3.4.16.4]
* mtgA (ES15_3551): monofunctional biosynthetic peptidoglycan transglycosylase [K03814; EC 2.4.99.28]
* ndh (ES15_2377): NADH dehydrogenase [K03885; EC 1.6.5.9]
* mrcB (ES15_3179): bifunctional glycosyl transferase/transpeptidase [K05365; EC 2.4.99.28, 3.4.16.4]
* mrcA (ES15_0273): penicillin-binding protein 1A [K05366; EC 2.4.99.28, 3.4.16.4]
* pbpC (ES15_1009): penicillin-binding protein 1C [K05367; EC 2.4.99.28]
* mrdA (ES15_2764): penicillin-binding protein 2 [K05515; EC 3.4.16.4]
* dacA1 (ES15_1445): D-alanyl-D-alanine carboxypeptidase [K07258; EC 3.4.16.4]
* dacC (ES15_2597): D-alanyl-D-alanine carboxypeptidase DacC [K07258; EC 3.4.16.4]
* dacA2 (ES15_2767): D-alanyl-D-alanine carboxypeptidase fraction A [K07258; EC 3.4.16.4]
* dacB (ES15_3524): D-alanyl-D-alanine carboxypeptidase/endopeptidase [K07259; EC 3.4.16.4, 3.4.21.-]
* yihQ (ES15_0033): alpha-glucosidase YihQ [K15922; EC 3.2.1.199]
* ES15_3503: putative lipid carrier protein [K24843]
* ES15_1663: fumarylacetoacetate hydrolase family protein [K29029; EC 5.3.2.2]

The pathway described above: Metabolic pathways - Cronobacter sakazakii ES15
KEGG pathway csk01100

Modules complete in this genome:
* Valine/isoleucine biosynthesis, pyruvate => valine / 2-oxobutanoate => isoleucine (M00019)
* Serine biosynthesis, glycerate-3P => serine (M00020)
* Cysteine biosynthesis, serine => cysteine (M00021)
* Shikimate pathway, phosphoenolpyruvate + erythrose-4P => chorismate (M00022)
* Tryptophan biosynthesis, chorismate => tryptophan (M00023)
* Phenylalanine biosynthesis, chorismate => phenylpyruvate => phenylalanine (M00024)
* Tyrosine biosynthesis, chorismate => HPP => tyrosine (M00025)
* Riboflavin biosynthesis, plants and bacteria, GTP => riboflavin/FMN/FAD (M00125)
* Tetrahydrofolate biosynthesis, GTP => THF (M00126)
* Fumarate reductase, prokaryotes (M00150)
* C10-C20 isoprenoid biosynthesis, bacteria (M00364)
* Histidine biosynthesis, PRPP => histidine (M00026)
* Ornithine biosynthesis, glutamate => ornithine (M00028)
* Thiamine biosynthesis, prokaryotes, AIR (+ DXP/tyrosine) => TMP/TPP (M00127)
* De novo purine biosynthesis, PRPP + glutamine => IMP (M00048)
* Adenine ribonucleotide biosynthesis, IMP => ADP,ATP (M00049)
* Guanine ribonucleotide biosynthesis, IMP => GDP,GTP (M00050)
* De novo pyrimidine biosynthesis, glutamine (+ PRPP) => UMP (M00051)
* Pyrimidine ribonucleotide biosynthesis, UMP => UDP/UTP,CDP/CTP (M00052)
* Deoxyribonucleotide biosynthesis, ADP/GDP/CDP/UDP => dATP/dGTP/dCTP/dUTP (M00053)
* Methionine salvage pathway (M00034)
* beta-Oxidation, acyl-CoA synthesis (M00086)
* Polyamine biosynthesis, arginine => agmatine => putrescine => spermidine (M00133)
* GABA biosynthesis, prokaryotes, putrescine => GABA (M00136)
* KDO2-lipid A biosynthesis, Raetz pathway, LpxL-LpxM type (M00060)
* Glucuronate degradation, glucuronate => pyruvate + glyceraldehyde-3P (M00061)
* CMP-KDO biosynthesis, ribulose-5P => CMP-KDO (M00063)
* ADP-LDmanHep biosynthesis, sedoheptulose-7P => ADP-LDmanHep (M00064)
* Cytochrome bd ubiquinol oxidase (M00153)
* Cysteine biosynthesis, homocysteine + serine => cysteine (M00338)
* NADH:quinone oxidoreductase, prokaryotes (M00144)
* Succinate dehydrogenase, prokaryotes (M00149)
* Citrate cycle, first carbon oxidation, oxaloacetate => 2-oxoglutarate (M00010)
* Citrate cycle, second carbon oxidation, 2-oxoglutarate => oxaloacetate (M00011)
* Glyoxylate cycle (M00012)
* Glycolysis, core module involving three-carbon compounds (M00002)
* Gluconeogenesis, oxaloacetate => fructose-6P (M00003)
* Pentose phosphate pathway (Pentose phosphate cycle) (M00004)
* PRPP biosynthesis, ribose-5P => PRPP (M00005)
* Pentose phosphate pathway, oxidative phase, glucose-6P => ribulose-5P (M00006)
* Glycolysis (Embden-Meyerhof pathway), glucose => pyruvate (M00001)
* NAD biosynthesis, aspartate => quinolinate => NAD (M00115)
* Menaquinone biosynthesis, chorismate (+ polyprenyl-PP) => menaquinol (M00116)
* Ubiquinone biosynthesis, prokaryotes, chorismate (+ polyprenyl-PP) => ubiquinol (M00117)
* Glutathione biosynthesis, glutamate => glutathione (M00118)
* Pantothenate biosynthesis, valine/L-aspartate => pantothenate (M00119)
* Pentose phosphate pathway, non-oxidative phase, fructose-6P => ribose-5P (M00007)
* Entner-Doudoroff pathway, glucose-6P => glyceraldehyde-3P + pyruvate (M00008)
* Citrate cycle (TCA cycle, Krebs cycle) (M00009)
* Proline biosynthesis, glutamate => proline (M00015)
* Lysine biosynthesis, succinyl-DAP pathway, aspartate => lysine (M00016)
* Methionine biosynthesis, aspartate => homoserine => methionine (M00017)
* Threonine biosynthesis, aspartate => homoserine => threonine (M00018)
* Coenzyme A biosynthesis, pantothenate => CoA (M00120)
* Heme biosynthesis, plants and bacteria, glutamate => heme (M00121)
* Biotin biosynthesis, pimeloyl-ACP/CoA => biotin (M00123)
* Pyridoxal phosphate biosynthesis, erythrose-4P => pyridoxal-P (M00124)
* C5 isoprenoid biosynthesis, non-mevalonate pathway (M00096)
* Lycopene biosynthesis, geranylgeranyl-PP => lycopene (M00097)
* Assimilatory sulfate reduction, sulfate => H2S (M00176)
* UDP-Glc biosynthesis, Glc => UDP-Glc (M00549)
* Galactonate degradation, De Ley-Doudoroff pathway, galactonate => glycerate-3P (M00552)
* Betaine biosynthesis, choline => betaine (M00555)
* Glycine cleavage system (M00621)
* Galactose degradation, Leloir pathway, galactose => alpha-D-glucose-1P (M00632)
* Cytochrome o ubiquinol oxidase (M00417)
* Assimilatory nitrate reduction, nitrate => ammonia (M00531)
* UDP-Gal biosynthesis, Gal => UDP-Gal (M00554)
* Dissimilatory nitrate reduction, nitrate => ammonia (M00530)
* Isoleucine biosynthesis, threonine => 2-oxobutanoate => isoleucine (M00570)
* Pimeloyl-ACP biosynthesis, BioC-BioH pathway, malonyl-ACP => pimeloyl-ACP (M00572)
* Galacturonate degradation, bacteria, galacturonate => pyruvate + glyceraldehyde-3P (M00631)
* F-type ATPase, prokaryotes and chloroplasts (M00157)
* Phosphate acetyltransferase-acetate kinase pathway, acetyl-CoA => acetate (M00579)
* Leucine biosynthesis, 2-oxoisovalerate => 2-oxoisocaproate (M00432)
* Fatty acid biosynthesis, initiation (M00082)
* Fatty acid biosynthesis, elongation (M00083)
* CAM (Crassulacean acid metabolism), dark (M00168)
* Pyruvate oxidation, pyruvate => acetyl-CoA (M00307)
* beta-Oxidation (M00087)
* Phosphatidylethanolamine (PE) biosynthesis, PA => PS => PE (M00093)
* Arginine biosynthesis, ornithine => arginine (M00844)
* Siroheme biosynthesis, glutamyl-tRNA => siroheme (M00846)
* Glycogen degradation, glycogen => glucose-6P (M00855)
* Glycogen biosynthesis, glucose-1P => glycogen/starch (M00854)
* Arginine succinyltransferase pathway, arginine => glutamate (M00879)
* Lipoic acid biosynthesis, plants and bacteria, octanoyl-ACP => dihydrolipoyl-E2/H (M00881)
* Molybdenum cofactor biosynthesis, GTP => molybdenum cofactor (M00880)
* Pyrimidine deoxyribonucleotide biosynthesis, UDP => dTTP (M00938)
* Pyrimidine degradation, uracil => 3-hydroxypropanoate (M00939)
* Proline degradation, proline => glutamate (M00970)
* UDP-GlcNAc biosynthesis, prokaryotes, Fru-6P => UDP-GlcNAc (M00909)
* Adenine ribonucleotide degradation, AMP => Urate (M00958)
* Thiamine salvage pathway, HMP/HET => TMP (M00899)
* Ubiquinone biosynthesis, O2-independent, prokaryotes, chorismate (+ polyprenyl-PP) => ubiquinol (M00989)
* UDP-MurNAc biosynthesis, Fru-6P => UDP-MurNAc (M00995)
* GDP-L-Fuc biosynthesis, GDP-Man => GDP-L-Fuc (M01016)
* PreQ1 biosynthesis, GTP => 7-Aminomethyl-7-deazaguanine (M00988)
* UDP-GlcA/GalA biosynthesis, UDP-Glc => UDP-GlcA => UDP-GalA (M00999)
* Sulfoquinovose degradation, sulfoglycolytic Embden-Meyerhof pathway, beta-sulfoquinovose => (S)-DHPS (M01049)
* UDP-ManNAcA biosynthesis, UDP-GlcNAc => UDP-ManNAcA (M01014)
* dTDP-D-Fuc4NAc biosynthesis, Glc-1P => dTDP-D-Fuc4NAc (M01025)
* GDP-Man biosynthesis, Fru-6P => GDP-Man (M01000)

Related pathways:
* Glycolysis / Gluconeogenesis; Citrate cycle (TCA cycle); Pentose phosphate pathway; Pentose and glucuronate interconversions; Fructose and mannose metabolism; Galactose metabolism; Ascorbate and aldarate metabolism; Fatty acid biosynthesis; Fatty acid degradation; Ubiquinone and other terpenoid-quinone biosynthesis; Oxidative phosphorylation; Arginine biosynthesis; Purine metabolism; Pyrimidine metabolism; Alanine, aspartate and glutamate metabolism; Glycine, serine and threonine metabolism; Monobactam biosynthesis; Cysteine and methionine metabolism; Valine, leucine and isoleucine degradation; Valine, leucine and isoleucine biosynthesis; Lysine biosynthesis; Lysine degradation; Arginine and proline metabolism; Carbapenem biosynthesis; Histidine metabolism; Tyrosine metabolism; Phenylalanine metabolism; Chlorocyclohexane and chlorobenzene degradation; Benzoate degradation; Fluorobenzoate degradation; Tryptophan metabolism; Phenylalanine, tyrosine and tryptophan biosynthesis; Novobiocin biosynthesis; beta-Alanine metabolism; Taurine and hypotaurine metabolism; Selenocompound metabolism; Cyanoamino acid metabolism; D-Amino acid metabolism; Glutathione metabolism; Starch and sucrose metabolism; Other glycan degradation; Amino sugar and nucleotide sugar metabolism; Streptomycin biosynthesis; Polyketide sugar unit biosynthesis; Acarbose and validamycin biosynthesis; Lipopolysaccharide biosynthesis; O-Antigen nucleotide sugar biosynthesis; O-Antigen repeat unit biosynthesis; Exopolysaccharide biosynthesis; Peptidoglycan biosynthesis; Teichoic acid biosynthesis; Glycerolipid metabolism; Inositol phosphate metabolism; Glycerophospholipid metabolism; Ether lipid metabolism; Linoleic acid metabolism; alpha-Linolenic acid metabolism; Sphingolipid metabolism; Pyruvate metabolism; Toluene degradation; Chloroalkane and chloroalkene degradation; Naphthalene degradation; Aminobenzoate degradation; Glyoxylate and dicarboxylate metabolism; Nitrotoluene degradation; Propanoate metabolism; Butanoate metabolism; C5-Branched dibasic acid metabolism; One carbon pool by folate; Methane metabolism; Carbon fixation by Calvin cycle; Other carbon fixation pathways; Thiamine metabolism; Riboflavin metabolism; Vitamin B6 metabolism; Nicotinate and nicotinamide metabolism; Pantothenate and CoA biosynthesis; Biotin metabolism; Lipoic acid metabolism; Folate biosynthesis; Atrazine degradation; Porphyrin metabolism; Terpenoid backbone biosynthesis; Limonene degradation; Carotenoid biosynthesis; Pinene, camphor and geraniol degradation; Nitrogen metabolism; Sulfur metabolism; Caprolactam degradation; Degradation of flavonoids; Biosynthesis of various plant secondary metabolites; Biosynthesis of unsaturated fatty acids; Biosynthesis of siderophore group nonribosomal peptides
